A KEGG organism pathway
Organism: Caldinitratiruptor microaerophilus (Prokaryotes > Bacteria > Clostridia > Caldinitratiruptor)
The steps and any description are KEGG's general ones. This genome's genes are matched to them by orthology.

[Reaction sequence 1]
1) Pyruvate => (S)-2-Acetolactate. (S)-2-Acetolactate + CO2 <=> 2 Pyruvate (R00226, EC 2.2.1.6). Catalysed by acetolactate synthase I/II/III large subunit: caldi_00220, caldi_12920; acetolactate synthase I/III small subunit: caldi_00160.
2) (S)-2-Acetolactate <=> 3-Hydroxy-3-methyl-2-oxobutanoic acid (R05071, EC 1.1.1.86). Catalysed by ketol-acid reductoisomerase: ilvC (caldi_00170).
3) 3-Hydroxy-3-methyl-2-oxobutanoic acid => (R)-2,3-Dihydroxy-3-methylbutanoate. (R)-2,3-Dihydroxy-3-methylbutanoate + NADP+ <=> 3-Hydroxy-3-methyl-2-oxobutanoic acid + NADPH + H+ (R04440, EC 1.1.1.86). Catalysed by ketol-acid reductoisomerase: ilvC.
  Alternative to steps 2-3: (S)-2-Acetolactate => (R)-2,3-Dihydroxy-3-methylbutanoate. (R)-2,3-Dihydroxy-3-methylbutanoate + NADP+ <=> (S)-2-Acetolactate + NADPH + H+ (R04439, EC 1.1.1.86). Catalysed by ketol-acid reductoisomerase: ilvC.
4) (R)-2,3-Dihydroxy-3-methylbutanoate => 3-Methyl-2-oxobutanoic acid. (R)-2,3-Dihydroxy-3-methylbutanoate <=> 3-Methyl-2-oxobutanoic acid + H2O (R04441, EC 4.2.1.9). Catalysed by dihydroxy-acid dehydratase: ilvD (caldi_00210).
5) 3-Methyl-2-oxobutanoic acid <=> L-Valine. L-Valine + 2-Oxoglutarate <=> 3-Methyl-2-oxobutanoic acid + L-Glutamate (R01214, EC 2.6.1.42). Catalysed by branched-chain amino acid aminotransferase: caldi_33470.
6) New starting compound: 2-Oxobutanoate => (S)-2-Aceto-2-hydroxybutanoate. Pyruvate + 2-Oxobutanoate <=> (S)-2-Aceto-2-hydroxybutanoate + CO2 (R08648, EC 2.2.1.6). Catalysed by acetolactate synthase I/II/III large subunit: caldi_00220, caldi_12920; acetolactate synthase I/III small subunit: caldi_00160.
7) (S)-2-Aceto-2-hydroxybutanoate <=> (R)-3-Hydroxy-3-methyl-2-oxopentanoate (R05069, EC 1.1.1.86). Catalysed by ketol-acid reductoisomerase: ilvC.
8) (R)-3-Hydroxy-3-methyl-2-oxopentanoate => (R)-2,3-Dihydroxy-3-methylpentanoate. (R)-2,3-Dihydroxy-3-methylpentanoate + NADP+ <=> (R)-3-Hydroxy-3-methyl-2-oxopentanoate + NADPH + H+ (R05068, EC 1.1.1.86). Catalysed by ketol-acid reductoisomerase: ilvC.
9) (R)-2,3-Dihydroxy-3-methylpentanoate => (S)-3-Methyl-2-oxopentanoic acid. (R)-2,3-Dihydroxy-3-methylpentanoate <=> (S)-3-Methyl-2-oxopentanoic acid + H2O (R05070, EC 4.2.1.9). Catalysed by dihydroxy-acid dehydratase: ilvD.
10) (S)-3-Methyl-2-oxopentanoic acid <=> L-Isoleucine. L-Isoleucine + 2-Oxoglutarate <=> (S)-3-Methyl-2-oxopentanoic acid + L-Glutamate (R02199, EC 2.6.1.42). Catalysed by branched-chain amino acid aminotransferase: caldi_33470.

[Reaction sequence 2]
1) L-Aspartate => 4-Phospho-L-aspartate. ATP + L-Aspartate <=> ADP + 4-Phospho-L-aspartate (R00480, EC 2.7.2.4). Catalysed by aspartate kinase: caldi_05160, caldi_11870.
2) 4-Phospho-L-aspartate => L-Aspartate 4-semialdehyde. L-Aspartate 4-semialdehyde + Orthophosphate + NADP+ <=> 4-Phospho-L-aspartate + NADPH + H+ (R02291, EC 1.2.1.11). Catalysed by aspartate-semialdehyde dehydrogenase: asd (caldi_05150).
3) L-Aspartate 4-semialdehyde => (2S,4S)-4-Hydroxy-2,3,4,5-tetrahydrodipicolinate. L-Aspartate 4-semialdehyde + Pyruvate <=> (2S,4S)-4-Hydroxy-2,3,4,5-tetrahydrodipicolinate + H2O (R10147, EC 4.3.3.7). Catalysed by 4-hydroxy-tetrahydrodipicolinate synthase: dapA (caldi_05170).
4) (2S,4S)-4-Hydroxy-2,3,4,5-tetrahydrodipicolinate => 2,3,4,5-Tetrahydrodipicolinate. 2,3,4,5-Tetrahydrodipicolinate + NAD+ + H2O <=> (2S,4S)-4-Hydroxy-2,3,4,5-tetrahydrodipicolinate + NADH + H+ (R04198, EC 1.17.1.8). Catalysed by 4-hydroxy-tetrahydrodipicolinate reductase: dapB (caldi_05120). Alternatively: 2,3,4,5-Tetrahydrodipicolinate + NADP+ + H2O <=> (2S,4S)-4-Hydroxy-2,3,4,5-tetrahydrodipicolinate + NADPH + H+ (R04199, EC 1.17.1.8). Catalysed by 4-hydroxy-tetrahydrodipicolinate reductase: dapB.
5) 2,3,4,5-Tetrahydrodipicolinate => LL-2,6-Diaminoheptanedioate. LL-2,6-Diaminoheptanedioate + 2-Oxoglutarate <=> 2,3,4,5-Tetrahydrodipicolinate + L-Glutamate + H2O (R07613, EC 2.6.1.83). Catalysed by LL-diaminopimelate aminotransferase: dapL (caldi_17550), caldi_24380.
6) LL-2,6-Diaminoheptanedioate <=> meso-2,6-Diaminoheptanedioate (R02735, EC 5.1.1.7). Catalysed by diaminopimelate epimerase: dapF (caldi_17560).
7) meso-2,6-Diaminoheptanedioate => L-Lysine. meso-2,6-Diaminoheptanedioate <=> L-Lysine + CO2 (R00451, EC 4.1.1.20). Catalysed by diaminopimelate decarboxylase: lysA (caldi_10510).

[Reaction sequence 3]
1) Phosphoenolpyruvate + D-Erythrose 4-phosphate => 2-Dehydro-3-deoxy-D-arabino-heptonate 7-phosphate. Phosphoenolpyruvate + D-Erythrose 4-phosphate + H2O <=> 2-Dehydro-3-deoxy-D-arabino-heptonate 7-phosphate + Orthophosphate (R01826, EC 2.5.1.54). Catalysed by 3-deoxy-7-phosphoheptulonate synthase: caldi_17210.
2) 2-Dehydro-3-deoxy-D-arabino-heptonate 7-phosphate => 3-Dehydroquinate. 2-Dehydro-3-deoxy-D-arabino-heptonate 7-phosphate <=> 3-Dehydroquinate + Orthophosphate (R03083, EC 4.2.3.4). Catalysed by 3-dehydroquinate synthase: aroB (caldi_13770).
3) 3-Dehydroquinate => 3-Dehydroshikimate. 3-Dehydroquinate <=> 3-Dehydroshikimate + H2O (R03084, EC 4.2.1.10). Catalysed by 3-dehydroquinate dehydratase II: aroQ (caldi_09570).
4) 3-Dehydroshikimate => Shikimate. Shikimate + NADP+ <=> 3-Dehydroshikimate + NADPH + H+ (R02413, EC 1.1.1.25). Catalysed by shikimate dehydrogenase: aroE (caldi_13810).
5) Shikimate => Shikimate 3-phosphate. ATP + Shikimate <=> ADP + Shikimate 3-phosphate (R02412, EC 2.7.1.71). Catalysed by shikimate kinase: aroK (caldi_13780).
6) Shikimate 3-phosphate => 5-O-(1-Carboxyvinyl)-3-phosphoshikimate. Phosphoenolpyruvate + Shikimate 3-phosphate <=> Orthophosphate + 5-O-(1-Carboxyvinyl)-3-phosphoshikimate (R03460, EC 2.5.1.19). Catalysed by 3-phosphoshikimate 1-carboxyvinyltransferase: caldi_17190.
7) 5-O-(1-Carboxyvinyl)-3-phosphoshikimate => Chorismate. 5-O-(1-Carboxyvinyl)-3-phosphoshikimate <=> Chorismate + Orthophosphate (R01714, EC 4.2.3.5). Catalysed by chorismate synthase: aroC (caldi_13790).

[Reaction sequence 4]
1) Glycerone phosphate <=> D-Glyceraldehyde 3-phosphate. D-Glyceraldehyde 3-phosphate <=> Glycerone phosphate (R01015, EC 5.3.1.1). Catalysed by triosephosphate isomerase (TIM): tpiA (caldi_26720).
2) D-Glyceraldehyde 3-phosphate <=> 3-Phospho-D-glyceroyl phosphate. D-Glyceraldehyde 3-phosphate + Orthophosphate + NAD+ <=> 3-Phospho-D-glyceroyl phosphate + NADH + H+ (R01061, EC 1.2.1.12, 1.2.1.59). Catalysed by glyceraldehyde 3-phosphate dehydrogenase (phosphorylating): caldi_16170, caldi_20150, caldi_26740; glyceraldehyde-3-phosphate dehydrogenase (NAD(P)+) (phosphorylating): caldi_20780. Alternatively: D-Glyceraldehyde 3-phosphate + Orthophosphate + NADP+ <=> 3-Phospho-D-glyceroyl phosphate + NADPH + H+ (R01063, EC 1.2.1.59). Catalysed by glyceraldehyde-3-phosphate dehydrogenase (NAD(P)+) (phosphorylating): caldi_20780.
3) 3-Phospho-D-glyceroyl phosphate <=> 3-Phospho-D-glycerate. ATP + 3-Phospho-D-glycerate <=> ADP + 3-Phospho-D-glyceroyl phosphate (R01512, EC 2.7.2.3). Catalysed by phosphoglycerate kinase: pgk (caldi_26730).
4) 3-Phospho-D-glycerate <=> 2-Phospho-D-glycerate. 2-Phospho-D-glycerate <=> 3-Phospho-D-glycerate (R01518, EC 5.4.2.12). Catalysed by 2,3-bisphosphoglycerate-independent phosphoglycerate mutase: gpmI (caldi_26700).
5) 2-Phospho-D-glycerate <=> Phosphoenolpyruvate. 2-Phospho-D-glycerate <=> Phosphoenolpyruvate + H2O (R00658, EC 4.2.1.11). Catalysed by enolase 1/2/3: eno (caldi_26690).
6) Phosphoenolpyruvate => Pyruvate. ATP + Pyruvate <=> ADP + Phosphoenolpyruvate (R00200, EC 2.7.1.40). Catalysed by pyruvate kinase: caldi_21150.

[Reaction sequence 5]
1) Chorismate => Anthranilate. Chorismate + Ammonia <=> Anthranilate + Pyruvate + H2O (R00985, EC 4.1.3.27). Catalysed by anthranilate synthase component I: trpE (caldi_17280); anthranilate synthase component II: caldi_17270. Alternatively: Chorismate + L-Glutamine <=> Anthranilate + Pyruvate + L-Glutamate (R00986, EC 4.1.3.27). Catalysed by anthranilate synthase component I: trpE; anthranilate synthase component II: caldi_17270.
2) Anthranilate => N-(5-Phospho-D-ribosyl)anthranilate. N-(5-Phospho-D-ribosyl)anthranilate + Diphosphate <=> Anthranilate + 5-Phospho-alpha-D-ribose 1-diphosphate (R01073, EC 2.4.2.18). Catalysed by anthranilate phosphoribosyltransferase: trpD (caldi_17260).
3) N-(5-Phospho-D-ribosyl)anthranilate <=> 1-(2-Carboxyphenylamino)-1-deoxy-D-ribulose 5-phosphate (R03509, EC 5.3.1.24). Catalysed by phosphoribosylanthranilate isomerase: trpF (caldi_17240).
4) 1-(2-Carboxyphenylamino)-1-deoxy-D-ribulose 5-phosphate => Indoleglycerol phosphate. 1-(2-Carboxyphenylamino)-1-deoxy-D-ribulose 5-phosphate <=> Indoleglycerol phosphate + CO2 + H2O (R03508, EC 4.1.1.48). Catalysed by indole-3-glycerol phosphate synthase: trpC (caldi_17250).
5) Indoleglycerol phosphate => L-Tryptophan. L-Serine + Indoleglycerol phosphate <=> L-Tryptophan + D-Glyceraldehyde 3-phosphate + H2O (R02722, EC 4.2.1.20). Catalysed by tryptophan synthase alpha chain: trpA (caldi_17220); tryptophan synthase beta chain: trpB (caldi_17230).

[Reaction sequence 6]
1) L-Aspartate => 4-Phospho-L-aspartate. Reaction R00480 (caldi_05160, caldi_11870), as in step 1 of reaction sequence 2.
2) 4-Phospho-L-aspartate => L-Aspartate 4-semialdehyde. Reaction R02291 (asd), as in step 2 of reaction sequence 2.
3) L-Aspartate 4-semialdehyde => L-Homoserine. L-Homoserine + NAD+ <=> L-Aspartate 4-semialdehyde + NADH + H+ (R01773, EC 1.1.1.3). Catalysed by homoserine dehydrogenase: caldi_22950. Alternatively: L-Homoserine + NADP+ <=> L-Aspartate 4-semialdehyde + NADPH + H+ (R01775, EC 1.1.1.3). Catalysed by homoserine dehydrogenase: caldi_22950.
4) L-Homoserine => O-Phospho-L-homoserine. ATP + L-Homoserine <=> ADP + O-Phospho-L-homoserine (R01771, EC 2.7.1.39). Catalysed by homoserine kinase: thrB (caldi_19300).
5) O-Phospho-L-homoserine => L-Threonine. O-Phospho-L-homoserine + H2O <=> L-Threonine + Orthophosphate (R01466, EC 4.2.3.1). Catalysed by threonine synthase: caldi_19310, thrC (caldi_19850).

[Reaction sequence 7]
1) L-Glutamate => N-Acetyl-L-glutamate. Acetyl-CoA + L-Glutamate <=> CoA + N-Acetyl-L-glutamate (R00259, EC 2.3.1.1). Catalysed by amino-acid N-acetyltransferase: caldi_24020; glutamate N-acetyltransferase / amino-acid N-acetyltransferase: argJ (caldi_24010).
2) N-Acetyl-L-glutamate => N-Acetyl-L-glutamate 5-phosphate. ATP + N-Acetyl-L-glutamate <=> ADP + N-Acetyl-L-glutamate 5-phosphate (R02649, EC 2.7.2.8). Catalysed by acetylglutamate kinase: argB (caldi_24000).
3) N-Acetyl-L-glutamate 5-phosphate => N-Acetyl-L-glutamate 5-semialdehyde. N-Acetyl-L-glutamate 5-semialdehyde + Orthophosphate + NADP+ <=> N-Acetyl-L-glutamate 5-phosphate + NADPH + H+ (R03443, EC 1.2.1.38). Catalysed by N-acetyl-gamma-glutamyl-phosphate reductase: argC (caldi_24030).
4) N-Acetyl-L-glutamate 5-semialdehyde => N-Acetylornithine. N-Acetylornithine + 2-Oxoglutarate <=> N-Acetyl-L-glutamate 5-semialdehyde + L-Glutamate (R02283, EC 2.6.1.11). Catalysed by acetylornithine/N-succinyldiaminopimelate aminotransferase: argD_2 (caldi_23990).
5) N-Acetylornithine => L-Ornithine. N-Acetylornithine + L-Glutamate <=> L-Ornithine + N-Acetyl-L-glutamate (R02282, EC 2.3.1.35). Catalysed by glutamate N-acetyltransferase / amino-acid N-acetyltransferase: argJ.

[Reaction sequence 8]
1) D-Fructose 6-phosphate + D-Glyceraldehyde 3-phosphate <=> D-Erythrose 4-phosphate + D-Xylulose 5-phosphate (R01067, EC 2.2.1.1). Catalysed by transketolase: caldi_27920, caldi_27930.
2) D-Erythrose 4-phosphate + D-Fructose 6-phosphate <=> Sedoheptulose 7-phosphate + D-Glyceraldehyde 3-phosphate. Sedoheptulose 7-phosphate + D-Glyceraldehyde 3-phosphate <=> D-Erythrose 4-phosphate + D-Fructose 6-phosphate (R08575, EC 2.2.1.2). Catalysed by transaldolase: tal (caldi_28790).
3) Sedoheptulose 7-phosphate + D-Glyceraldehyde 3-phosphate <=> D-Ribose 5-phosphate + D-Xylulose 5-phosphate (R01641, EC 2.2.1.1). Catalysed by transketolase: caldi_27920, caldi_27930.
4) D-Xylulose 5-phosphate <=> D-Ribulose 5-phosphate. D-Ribulose 5-phosphate <=> D-Xylulose 5-phosphate (R01529, EC 5.1.3.1). Catalysed by ribulose-phosphate 3-epimerase: rpe (caldi_17400).
5) D-Ribulose 5-phosphate <=> D-Ribose 5-phosphate. D-Ribose 5-phosphate <=> D-Ribulose 5-phosphate (R01056, EC 5.3.1.6). Catalysed by ribose 5-phosphate isomerase B: caldi_28680.

[Reaction sequence 9]
1) Oxaloacetate + Acetyl-CoA => Citrate. Citrate + CoA <=> Acetyl-CoA + H2O + Oxaloacetate (R00351, EC 2.3.3.1). Catalysed by citrate synthase: gltA (caldi_02580).
2) Citrate => Isocitrate. Citrate <=> cis-Aconitate + H2O (R01325, EC 4.2.1.3). Catalysed by aconitate hydratase: acoA (caldi_07380). Then: Isocitrate <=> cis-Aconitate + H2O (R01900, EC 4.2.1.3). Catalysed by aconitate hydratase: acoA. Alternatively: Citrate <=> Isocitrate (R01324, EC 4.2.1.3). Catalysed by aconitate hydratase: acoA.
3) Isocitrate => 2-Oxoglutarate. Isocitrate + NADP+ <=> Oxalosuccinate + NADPH + H+ (R01899, EC 1.1.1.42). Catalysed by isocitrate dehydrogenase: icd (caldi_02560). Then: Oxalosuccinate <=> 2-Oxoglutarate + CO2 (R00268, EC 1.1.1.42). Catalysed by isocitrate dehydrogenase: icd. Alternatively: Isocitrate + NADP+ <=> 2-Oxoglutarate + CO2 + NADPH + H+ (R00267, EC 1.1.1.42). Catalysed by isocitrate dehydrogenase: icd.

[Reaction sequence 10]
1) L-Glutamate => L-Glutamyl 5-phosphate. ATP + L-Glutamate <=> ADP + L-Glutamyl 5-phosphate (R00239, EC 2.7.2.11). Catalysed by glutamate 5-kinase: caldi_02600.
2) L-Glutamyl 5-phosphate => L-Glutamate 5-semialdehyde. L-Glutamate 5-semialdehyde + Orthophosphate + NADP+ <=> L-Glutamyl 5-phosphate + NADPH + H+ (R03313, EC 1.2.1.41). Catalysed by glutamate-5-semialdehyde dehydrogenase: proA (caldi_02610).
3) L-Glutamate 5-semialdehyde => (S)-1-Pyrroline-5-carboxylate. L-Glutamate 5-semialdehyde <=> (S)-1-Pyrroline-5-carboxylate + H2O (R03314). Non-enzymatic.
4) (S)-1-Pyrroline-5-carboxylate => L-Proline. L-Proline + NADP+ <=> (S)-1-Pyrroline-5-carboxylate + NADPH + H+ (R01251, EC 1.5.1.2). Catalysed by pyrroline-5-carboxylate reductase: proC_1 (caldi_19290).

[Reaction sequence 11]
1) Carbamoyl phosphate + L-Ornithine => L-Citrulline. Carbamoyl phosphate + L-Ornithine <=> Orthophosphate + L-Citrulline (R01398, EC 2.1.3.3). Catalysed by ornithine carbamoyltransferase: caldi_22870.
2) L-Citrulline + L-Aspartate => N-(L-Arginino)succinate. ATP + L-Citrulline + L-Aspartate <=> AMP + Diphosphate + N-(L-Arginino)succinate (R01954, EC 6.3.4.5). Catalysed by argininosuccinate synthase: argG (caldi_23970).
3) N-(L-Arginino)succinate => L-Arginine + Fumarate. N-(L-Arginino)succinate <=> Fumarate + L-Arginine (R01086, EC 4.3.2.1). Catalysed by argininosuccinate lyase: argH (caldi_23950).

[Reaction sequence 12]
1) L-Serine => O-Acetyl-L-serine. L-Serine + Acetyl-CoA <=> O-Acetyl-L-serine + CoA (R00586, EC 2.3.1.30). Catalysed by serine O-acetyltransferase: caldi_32190.
2) O-Acetyl-L-serine + Hydrogen sulfide => L-Cysteine. O-Acetyl-L-serine + Hydrogen sulfide <=> L-Cysteine + Acetate (R00897, EC 2.5.1.47). Catalysed by cysteine synthase: cysK_1 (caldi_03210), cysK_2 (caldi_03400), caldi_19040, caldi_22470.

[Reaction sequence 13 (genes listed for only part of it)]
1) L-Aspartate => 4-Phospho-L-aspartate. Reaction R00480 (caldi_05160, caldi_11870), as in step 1 of reaction sequence 2.
2) 4-Phospho-L-aspartate => L-Aspartate 4-semialdehyde. Reaction R02291 (asd), as in step 2 of reaction sequence 2.
3) L-Aspartate 4-semialdehyde => (2S,4S)-4-Hydroxy-2,3,4,5-tetrahydrodipicolinate. Reaction R10147 (dapA), as in step 3 of reaction sequence 2.
4) (2S,4S)-4-Hydroxy-2,3,4,5-tetrahydrodipicolinate => 2,3,4,5-Tetrahydrodipicolinate. Reaction R04198 (dapB), as in step 4 of reaction sequence 2. Alternatively: Reaction R04199 (dapB), as in step 4 of reaction sequence 2.
5) 2,3,4,5-Tetrahydrodipicolinate => N-Succinyl-2-L-amino-6-oxoheptanedioate. Reaction R04365. No gene is listed for this step.
6) N-Succinyl-2-L-amino-6-oxoheptanedioate => N-Succinyl-LL-2,6-diaminoheptanedioate. N-Succinyl-LL-2,6-diaminoheptanedioate + 2-Oxoglutarate <=> N-Succinyl-2-L-amino-6-oxoheptanedioate + L-Glutamate (R04475, EC 2.6.1.17). Catalysed by acetylornithine/N-succinyldiaminopimelate aminotransferase: argD_2.
7) N-Succinyl-LL-2,6-diaminoheptanedioate => LL-2,6-Diaminoheptanedioate. N-Succinyl-LL-2,6-diaminoheptanedioate + H2O <=> Succinate + LL-2,6-Diaminoheptanedioate (R02734, EC 3.5.1.18). Catalysed by succinyl-diaminopimelate desuccinylase: argE (caldi_03730).
8) LL-2,6-Diaminoheptanedioate => meso-2,6-Diaminoheptanedioate. Reaction R02735 (dapF), as in step 6 of reaction sequence 2.
9) meso-2,6-Diaminoheptanedioate => L-Lysine. Reaction R00451 (lysA), as in step 7 of reaction sequence 2.

[Reaction sequence 14 (genes listed for only part of it)]
1) L-Aspartate => 4-Phospho-L-aspartate. Reaction R00480 (caldi_05160, caldi_11870), as in step 1 of reaction sequence 2.
2) 4-Phospho-L-aspartate => L-Aspartate 4-semialdehyde. Reaction R02291 (asd), as in step 2 of reaction sequence 2.
3) L-Aspartate 4-semialdehyde => L-Homoserine. Reaction R01773 (caldi_22950), as in step 3 of reaction sequence 6. Alternatively: Reaction R01775 (caldi_22950), as in step 3 of reaction sequence 6.
4) L-Homoserine => O-Succinyl-L-homoserine. Succinyl-CoA + L-Homoserine <=> CoA + O-Succinyl-L-homoserine (R01777, EC 2.3.1.46). Catalysed by homoserine O-acetyltransferase/O-succinyltransferase: caldi_11880.
5) O-Succinyl-L-homoserine => L-Cystathionine. Reaction R03260. No gene is listed for this step.
6) From the product of step 3: L-Homoserine => O-Phospho-L-homoserine. Reaction R01771 (thrB), as in step 4 of reaction sequence 6.
7) O-Phospho-L-homoserine => L-Cystathionine. Reaction R13363. No gene is listed for this step.
8) L-Cystathionine => L-Homocysteine. Reaction R01286. No gene is listed for this step.
9) L-Homocysteine => L-Methionine. 5-Methyltetrahydrofolate + L-Homocysteine <=> Tetrahydrofolate + L-Methionine (R00946, EC 2.1.1.13). Catalysed by 5-methyltetrahydrofolate--homocysteine methyltransferase: metH (caldi_21200); methionine synthase / methylenetetrahydrofolate reductase (NADH): caldi_21220.

[Reaction sequence 15 (genes listed for only part of it)]
1) 5-Phospho-alpha-D-ribose 1-diphosphate => 1-(5-Phospho-D-ribosyl)-ATP. 1-(5-Phospho-D-ribosyl)-ATP + Diphosphate <=> ATP + 5-Phospho-alpha-D-ribose 1-diphosphate (R01071, EC 2.4.2.17). Catalysed by ATP phosphoribosyltransferase: hisG (caldi_23610); ATP phosphoribosyltransferase regulatory subunit: caldi_23620.
2) 1-(5-Phospho-D-ribosyl)-ATP => Phosphoribosyl-AMP. 1-(5-Phospho-D-ribosyl)-ATP + H2O <=> Phosphoribosyl-AMP + Diphosphate (R04035, EC 3.6.1.31). Catalysed by phosphoribosyl-AMP cyclohydrolase / phosphoribosyl-ATP pyrophosphohydrolase: caldi_23560.
3) Phosphoribosyl-AMP => 5-(5-Phospho-D-ribosylaminoformimino)-1-(5-phosphoribosyl)-imidazole-4-carboxamide. Phosphoribosyl-AMP + H2O <=> 5-(5-Phospho-D-ribosylaminoformimino)-1-(5-phosphoribosyl)-imidazole-4-carboxamide (R04037, EC 3.5.4.19). Catalysed by phosphoribosyl-AMP cyclohydrolase / phosphoribosyl-ATP pyrophosphohydrolase: caldi_23560.
4) 5-(5-Phospho-D-ribosylaminoformimino)-1-(5-phosphoribosyl)-imidazole-4-carboxamide => N-(5'-Phospho-D-1'-ribulosylformimino)-5-amino-1-(5''-phospho-D-ribosyl)-4-imidazolecarboxamide. Reaction R04640. No gene is listed for this step.
5) N-(5'-Phospho-D-1'-ribulosylformimino)-5-amino-1-(5''-phospho-D-ribosyl)-4-imidazolecarboxamide => D-erythro-1-(Imidazol-4-yl)glycerol 3-phosphate. N-(5'-Phospho-D-1'-ribulosylformimino)-5-amino-1-(5''-phospho-D-ribosyl)-4-imidazolecarboxamide + L-Glutamine <=> D-erythro-1-(Imidazol-4-yl)glycerol 3-phosphate + 1-(5'-Phosphoribosyl)-5-amino-4-imidazolecarboxamide + L-Glutamate (R04558, EC 4.3.2.10). Catalysed by imidazole glycerol-phosphate synthase subunit HisF: caldi_23570.
6) D-erythro-1-(Imidazol-4-yl)glycerol 3-phosphate => 3-(Imidazol-4-yl)-2-oxopropyl phosphate. D-erythro-1-(Imidazol-4-yl)glycerol 3-phosphate <=> 3-(Imidazol-4-yl)-2-oxopropyl phosphate + H2O (R03457, EC 4.2.1.19). Catalysed by imidazoleglycerol-phosphate dehydratase: hisB (caldi_23590).
7) 3-(Imidazol-4-yl)-2-oxopropyl phosphate => L-Histidinol phosphate. L-Histidinol phosphate + 2-Oxoglutarate <=> 3-(Imidazol-4-yl)-2-oxopropyl phosphate + L-Glutamate (R03243, EC 2.6.1.9). Catalysed by histidinol-phosphate aminotransferase: hisC (caldi_23550).
8) L-Histidinol phosphate => L-Histidinol. Reaction R03013. No gene is listed for this step.
9) L-Histidinol => L-Histidinal. L-Histidinol + NAD+ <=> L-Histidinal + NADH + H+ (R03012, EC 1.1.1.23). Catalysed by histidinol dehydrogenase: hisD (caldi_23600).
10) L-Histidinal => L-Histidine. L-Histidinal + H2O + NAD+ <=> L-Histidine + NADH + H+ (R01163, EC 1.1.1.23). Catalysed by histidinol dehydrogenase: hisD.

[Reaction sequence 16]
1) Chorismate <=> Prephenate (R01715, EC 5.4.99.5). Catalysed by chorismate mutase: aroH (caldi_15290).
2) Prephenate => Phenylpyruvate. Prephenate <=> Phenylpyruvate + H2O + CO2 (R01373, EC 4.2.1.51). Catalysed by prephenate dehydratase: pheA (caldi_00150).
3) Phenylpyruvate => L-Phenylalanine. L-Phenylalanine + 2-Oxoglutarate <=> Phenylpyruvate + L-Glutamate (R00694, EC 2.6.1.1, 2.6.1.9). Catalysed by aspartate aminotransferase: caldi_01690, caldi_20570; histidinol-phosphate aminotransferase: hisC.

[Reaction sequence 17]
1) Chorismate => Prephenate. Reaction R01715 (aroH), as in step 1 of reaction sequence 16.
2) Prephenate => 3-(4-Hydroxyphenyl)pyruvate. Prephenate + NAD+ <=> 3-(4-Hydroxyphenyl)pyruvate + CO2 + NADH + H+ (R01728, EC 1.3.1.12). Catalysed by prephenate dehydrogenase: tyrA (caldi_17200).
3) 3-(4-Hydroxyphenyl)pyruvate => L-Tyrosine. L-Tyrosine + 2-Oxoglutarate <=> 3-(4-Hydroxyphenyl)pyruvate + L-Glutamate (R00734, EC 2.6.1.1, 2.6.1.9). Catalysed by aspartate aminotransferase: caldi_01690, caldi_20570; histidinol-phosphate aminotransferase: hisC.

[Reaction sequence 18 (genes listed for only part of it)]
1) Pyruvate => (R)-2-Methylmalate. Reaction R07399. No gene is listed for this step.
2) (R)-2-Methylmalate => 2-Methylmaleate. (R)-2-Methylmalate <=> 2-Methylmaleate + H2O (R03896, EC 4.2.1.35). Catalysed by 3-isopropylmalate/(R)-2-methylmalate dehydratase large subunit: leuC (caldi_00190); 3-isopropylmalate/(R)-2-methylmalate dehydratase small subunit: leuD (caldi_00200).
3) 2-Methylmaleate => D-erythro-3-Methylmalate. 2-Methylmaleate + H2O <=> D-erythro-3-Methylmalate (R03898, EC 4.2.1.35). Catalysed by 3-isopropylmalate/(R)-2-methylmalate dehydratase large subunit: leuC; 3-isopropylmalate/(R)-2-methylmalate dehydratase small subunit: leuD.
4) D-erythro-3-Methylmalate => 2-Oxobutanoate. 2-Oxobutanoate + CO2 + NADH + H+ <=> D-erythro-3-Methylmalate + NAD+ (R00994, EC 1.1.1.85). Catalysed by 3-isopropylmalate dehydrogenase: leuB (caldi_17730).

[Reaction sequence 19 (genes listed for only part of it)]
1) D-Ribulose 5-phosphate + Formaldehyde <=> D-arabino-Hex-3-ulose 6-phosphate. Reaction R05338. No gene is listed for this step.
2) D-arabino-Hex-3-ulose 6-phosphate <=> D-Fructose 6-phosphate. Reaction R05339. No gene is listed for this step.
3) D-Fructose 6-phosphate <=> D-Fructose 1,6-bisphosphate. ATP + D-Fructose 6-phosphate <=> ADP + D-Fructose 1,6-bisphosphate (R00756, EC 2.7.1.11). Catalysed by 6-phosphofructokinase 1: pfkA (caldi_21160).
4) D-Fructose 1,6-bisphosphate <=> D-Glyceraldehyde 3-phosphate. D-Fructose 1,6-bisphosphate <=> Glycerone phosphate + D-Glyceraldehyde 3-phosphate (R01068, EC 4.1.2.13). Catalysed by fructose-bisphosphate aldolase, class II: caldi_00230.

[Further reactions]
  L-2-Amino-6-oxoheptanedioate => meso-2,6-Diaminoheptanedioate. meso-2,6-Diaminoheptanedioate + NADP+ + H2O <=> L-2-Amino-6-oxoheptanedioate + Ammonia + NADPH + H+ (R02755, EC 1.4.1.16). Catalysed by diaminopimelate dehydrogenase: caldi_23920.
  L-Threonine => 2-Oxobutanoate. L-Threonine <=> 2-Oxobutanoate + Ammonia (R00996, EC 4.3.1.19). Catalysed by threonine dehydratase: caldi_30970.
  L-Methionine => S-Adenosyl-L-methionine. Orthophosphate + Diphosphate + S-Adenosyl-L-methionine <=> ATP + L-Methionine + H2O (R00177, EC 2.5.1.6). Catalysed by S-adenosylmethionine synthetase: metK (caldi_28390).
  L-Cystathionine => L-Cysteine. L-Cystathionine + H2O <=> L-Cysteine + Ammonia + 2-Oxobutanoate (R01001, EC 4.4.1.1). Catalysed by cystathionine gamma-lyase / homocysteine desulfhydrase: metC (caldi_03410).
  3-Phospho-D-glycerate <=> 3-Phosphonooxypyruvate. 3-Phospho-D-glycerate + NAD+ <=> 3-Phosphonooxypyruvate + NADH + H+ (R01513, EC 1.1.1.95). Catalysed by D-3-phosphoglycerate dehydrogenase / 2-oxoglutarate reductase: serA (caldi_29730).
  L-Arogenate => L-Phenylalanine. L-Arogenate <=> L-Phenylalanine + H2O + CO2 (R00691, EC 4.2.1.51). Catalysed by prephenate dehydratase: pheA.
  D-Ribose 5-phosphate => 5-Phospho-alpha-D-ribose 1-diphosphate. ATP + D-Ribose 5-phosphate <=> AMP + 5-Phospho-alpha-D-ribose 1-diphosphate (R01049, EC 2.7.6.1). Catalysed by ribose-phosphate pyrophosphokinase: caldi_31000.
  Pyruvate => Oxaloacetate. ATP + Pyruvate + HCO3- <=> ADP + Orthophosphate + Oxaloacetate (R00344, EC 6.4.1.1). Catalysed by pyruvate carboxylase: pyc (caldi_29060).
  3-Methyl-2-oxobutanoic acid => alpha-Isopropylmalate. alpha-Isopropylmalate + CoA <=> Acetyl-CoA + 3-Methyl-2-oxobutanoic acid + H2O (R01213, EC 2.3.3.13). Catalysed by 2-isopropylmalate synthase: leuA (caldi_00180), caldi_27690.
  alpha-Isopropylmalate => (2R,3S)-3-Isopropylmalate. (2R,3S)-3-Isopropylmalate <=> alpha-Isopropylmalate (R10170, EC 4.2.1.33). Catalysed by 3-isopropylmalate/(R)-2-methylmalate dehydratase large subunit: leuC; 3-isopropylmalate/(R)-2-methylmalate dehydratase small subunit: leuD.
  (2R,3S)-3-Isopropylmalate => 4-Methyl-2-oxopentanoate. (2R,3S)-3-Isopropylmalate + NAD+ <=> 4-Methyl-2-oxopentanoate + CO2 + NADH + H+ (R10052, EC 1.1.1.85). Catalysed by 3-isopropylmalate dehydrogenase: leuB.
  L-Aspartate <=> Oxaloacetate. L-Aspartate + 2-Oxoglutarate <=> Oxaloacetate + L-Glutamate (R00355, EC 2.6.1.1). Catalysed by aspartate aminotransferase: caldi_01690, caldi_20570.
  L-Aspartate => L-Asparagine. ATP + L-Aspartate + L-Glutamine + H2O <=> AMP + Diphosphate + L-Asparagine + L-Glutamate (R00578, EC 6.3.5.4). Catalysed by asparagine synthase (glutamine-hydrolysing): caldi_06530.
  L-Glutamate => L-Glutamine. ATP + L-Glutamate + Ammonia <=> ADP + Orthophosphate + L-Glutamine (R00253, EC 6.3.1.2). Catalysed by glutamine synthetase: caldi_10990, caldi_12530, caldi_26790.
  L-Glutamine => L-Glutamate. 2 L-Glutamate + NADP+ <=> L-Glutamine + 2-Oxoglutarate + NADPH + H+ (R00114, EC 1.4.1.13). Catalysed by glutamate synthase (NADPH) large chain: caldi_09830.
  L-Threonine <=> Glycine. L-Threonine <=> Glycine + Acetaldehyde (R00751, EC 4.1.2.48). Catalysed by threonine aldolase: caldi_04240.
  Glycine <=> L-Serine. 5,10-Methylenetetrahydrofolate + Glycine + H2O <=> Tetrahydrofolate + L-Serine (R00945, EC 2.1.2.1). Catalysed by glycine hydroxymethyltransferase: glyA (caldi_13260).
  L-Serine => Pyruvate. L-Serine <=> Pyruvate + Ammonia (R00220, EC 4.3.1.19). Catalysed by threonine dehydratase: caldi_30970.
  (S)-1-Pyrroline-5-carboxylate => L-Proline. L-Proline + NAD+ <=> (S)-1-Pyrroline-5-carboxylate + NADH + H+ (R01248, EC 1.5.1.2). Catalysed by pyrroline-5-carboxylate reductase: proC_1.
  O-Phospho-L-serine => L-Cysteine. O-Phospho-L-serine + Hydrogen sulfide <=> L-Cysteine + Orthophosphate (R07274, EC 2.5.1.47). Catalysed by cysteine synthase: cysK_1, cysK_2, caldi_19040, caldi_22470.
  L-Histidinol => L-Histidine. L-Histidinol + 2 NAD+ + H2O <=> L-Histidine + 2 NADH + 2 H+ (R01158, EC 1.1.1.23). Catalysed by histidinol dehydrogenase: hisD.
  L-Leucine <=> 4-Methyl-2-oxopentanoate. L-Leucine + 2-Oxoglutarate <=> 4-Methyl-2-oxopentanoate + L-Glutamate (R01090, EC 2.6.1.42). Catalysed by branched-chain amino acid aminotransferase: caldi_33470.

The pathway described above: Biosynthesis of amino acids - Caldinitratiruptor microaerophilus
KEGG pathway cmic01230
Class: Pathway map

[Modules complete in this genome]
  Lysine biosynthesis, DAP dehydrogenase pathway, aspartate => lysine (M00526)
  Lysine biosynthesis, DAP aminotransferase pathway, aspartate => lysine (M00527)
  Valine/isoleucine biosynthesis, pyruvate => valine / 2-oxobutanoate => isoleucine (M00019)
  Cysteine biosynthesis, serine => cysteine (M00021)
  Shikimate pathway, phosphoenolpyruvate + erythrose-4P => chorismate (M00022)
  Tryptophan biosynthesis, chorismate => tryptophan (M00023)
  Ornithine biosynthesis, glutamate => ornithine (M00028)
  Citrate cycle, first carbon oxidation, oxaloacetate => 2-oxoglutarate (M00010)
  Glycolysis, core module involving three-carbon compounds (M00002)
  PRPP biosynthesis, ribose-5P => PRPP (M00005)
  Pentose phosphate pathway, non-oxidative phase, fructose-6P => ribose-5P (M00007)
  Proline biosynthesis, glutamate => proline (M00015)
  Threonine biosynthesis, aspartate => homoserine => threonine (M00018)
  Isoleucine biosynthesis, threonine => 2-oxobutanoate => isoleucine (M00570)
  Leucine biosynthesis, 2-oxoisovalerate => 2-oxoisocaproate (M00432)
  Arginine biosynthesis, ornithine => arginine (M00844)
